alpha-Linolenic acid metabolism in an organism or community that the file does not name
Subsystem of agita_genomic (mishakula-group/Dechloromonas_agitata_GSM), a genome-scale metabolic model of an organism or community that the file does not name. It holds 10 reactions and 5 genes.
The model file names no subsystems; reactions are grouped by the subsystem or pathway that their identifiers have in BiGG, VMH, KEGG or MetaCyc, so a group may be only a fragment of its pathway.

1. 8-[(1R,2R)-3-oxo-2-{(Z)-pent-2-enyl}cyclopentyl]octanoate:NADP+ 4-oxidoreductase (rxn02441_c0), EC 1.3.1.42
   OPC-8:0 + NADP-c0 ⇌ 12-OPDA + H+-c0 + NADPH-c0  (cytosol)
   Genes: NZ_KI912532_1_2255717_2256799 or NZ_KI912532_1_277627_278709

2. rxn07680 (rxn07680_c0), EC 1.1.1.35
   3-Hydroxy-OPC8-CoA + NAD-c0 ⇌ 3-Oxo-OPC8-CoA + H+-c0 + NADH-c0  (cytosol)
   Genes: NZ_KI912532_1_2270363_2272231

3. rxn07681 (rxn07681_c0), EC 2.3.1.16
   Acetyl-CoA-c0 + OPC6-CoA ⇌ CoA-c0 + 3-Oxo-OPC8-CoA  (cytosol)
   Genes: NZ_KI912532_1_2268105_2269373

4. rxn07685 (rxn07685_c0), EC 2.3.1.16
   Acetyl-CoA-c0 + OPC4-CoA ⇌ CoA-c0 + 3-Oxo-OPC6-CoA  (cytosol)
   Genes: NZ_KI912532_1_2268105_2269373

5. rxn07689 (rxn07689_c0), EC 2.3.1.16
   Acetyl-CoA-c0 + (+)-7-Isojasmonic acid CoA ⇌ CoA-c0 + 3-Oxo-OPC4-CoA  (cytosol)
   Genes: NZ_KI912532_1_2268105_2269373

6. rxn07688 (rxn07688_c0), EC 1.1.1.35
   3-Hydroxy-OPC4-CoA + NAD-c0 ⇌ 3-Oxo-OPC4-CoA + H+-c0 + NADH-c0  (cytosol)
   Genes: NZ_KI912532_1_2270363_2272231

7. rxn07684 (rxn07684_c0), EC 1.1.1.35
   3-Hydroxy-OPC6-CoA + NAD-c0 ⇌ 3-Oxo-OPC6-CoA + H+-c0 + NADH-c0  (cytosol)
   Genes: NZ_KI912532_1_2270363_2272231

8. rxn07679 (rxn07679_c0), EC 4.2.1.17
   3-Hydroxy-OPC8-CoA ⇌ trans-2-Enoyl-OPC8-CoA + H2O-c0  (cytosol)
   Genes: NZ_KI912532_1_2270378_2272243

9. rxn07683 (rxn07683_c0), EC 4.2.1.17
   3-Hydroxy-OPC6-CoA ⇌ trans-2-Enoyl-OPC6-CoA + H2O-c0  (cytosol)
   Genes: NZ_KI912532_1_2270378_2272243

10. rxn07687 (rxn07687_c0), EC 4.2.1.17
   3-Hydroxy-OPC4-CoA ⇌ trans-2-Enoyl-OPC4-CoA + H2O-c0  (cytosol)
   Genes: NZ_KI912532_1_2270378_2272243